One carbon pool by folate in Aliivibrio salmonicida
Subsystem of Aliivibrio_salmonicida_A_A32_bc76__testmultiplegenomes_RAST_fbamodel_SEED_model (TheMEMOLab/SalmonMicrobialGenomeAtlas_SMGA), a genome-scale metabolic model of Aliivibrio salmonicida. It holds 9 reactions and 8 genes.
The model file names no subsystems; reactions are grouped by the subsystem or pathway that their identifiers have in BiGG, VMH, KEGG or MetaCyc, so a group may be only a fragment of its pathway.

- NADP + 5-Methyltetrahydrofolate <=> NADPH + H+ + 5-10-Methylenetetrahydrofolate in the cytosol_0. 5-methyltetrahydrofolate:NADP+ oxidoreductase (EC 1.5.1.20), encoded by Aliivibrio_salmonicida_A_A32_bc76__testmultiplegenomes.RAST.CDS.2577.
- NADP + 5-10-Methylenetetrahydrofolate <=> NADPH + 5-10-Methenyltetrahydrofolate in the cytosol_0. 5,10-methylenetetrahydrofolate:NADP+ oxidoreductase (EC 1.5.1.5), encoded by Aliivibrio_salmonicida_A_A32_bc76__testmultiplegenomes.RAST.CDS.2031.
- H2O + 5-10-Methenyltetrahydrofolate <=> H+ + 10-Formyltetrahydrofolate in the cytosol_0. 5,10-Methenyltetrahydrofolate 5-hydrolase(decyclizing) (EC 3.5.4.9), encoded by Aliivibrio_salmonicida_A_A32_bc76__testmultiplegenomes.RAST.CDS.2031.
- 2 H+ + Tetrahydrofolate + N-Formyl-GAR <=> H2O + 5-10-Methenyltetrahydrofolate + GAR in the cytosol_0. rxn03005 (EC 2.1.2.2), encoded by Aliivibrio_salmonicida_A_A32_bc76__testmultiplegenomes.RAST.CDS.2216.
- H2O + 5-10-Methenyltetrahydrofolate <=> H+ + 5-Formyltetrahydrofolate in the cytosol_0. S Aminomethyldihydrolipoylprotein 6S tetrahydrofolate aminomethyltransferase ammonia forming (EC 2.1.2.10), encoded by Aliivibrio_salmonicida_A_A32_bc76__testmultiplegenomes.RAST.CDS.701.
- ATP + 5-Formyltetrahydrofolate => ADP + Phosphate + 5-10-Methenyltetrahydrofolate in the cytosol_0. 5-Formyltetrahydrofolate cyclo-ligase (ADP-forming) (EC 6.3.3.2), encoded by Aliivibrio_salmonicida_A_A32_bc76__testmultiplegenomes.RAST.CDS.2376.
- ATP + Formate + Tetrahydrofolate => ADP + Phosphate + 10-Formyltetrahydrofolate in the cytosol_0. Formate:tetrahydrofolate ligase (ADP-forming) (EC 6.3.4.3), encoded by Aliivibrio_salmonicida_A_A32_bc76__testmultiplegenomes.RAST.CDS.2067 or Aliivibrio_salmonicida_A_A32_bc76__testmultiplegenomes.RAST.CDS.2068.
- NADP + Tetrahydrofolate <=> NADPH + H+ + Dihydrofolate in the cytosol_0. 5,6,7,8-Tetrahydrofolate:NADP+ oxidoreductase (EC 1.5.1.3), encoded by Aliivibrio_salmonicida_A_A32_bc76__testmultiplegenomes.RAST.CDS.250.
- NADP + Dihydrofolate <=> NADPH + H+ + Folate in the cytosol_0. Dihydrofolate:NADP+ oxidoreductase (EC 1.5.1.3), encoded by Aliivibrio_salmonicida_A_A32_bc76__testmultiplegenomes.RAST.CDS.250.

Genes: Aliivibrio_salmonicida_A_A32_bc76__testmultiplegenomes.RAST.CDS.2577, Aliivibrio_salmonicida_A_A32_bc76__testmultiplegenomes.RAST.CDS.2031, Aliivibrio_salmonicida_A_A32_bc76__testmultiplegenomes.RAST.CDS.2376, Aliivibrio_salmonicida_A_A32_bc76__testmultiplegenomes.RAST.CDS.2067, Aliivibrio_salmonicida_A_A32_bc76__testmultiplegenomes.RAST.CDS.2068, Aliivibrio_salmonicida_A_A32_bc76__testmultiplegenomes.RAST.CDS.2216, Aliivibrio_salmonicida_A_A32_bc76__testmultiplegenomes.RAST.CDS.701, Aliivibrio_salmonicida_A_A32_bc76__testmultiplegenomes.RAST.CDS.250